Cardiolipin Biosynthesis CL(8:0/22:0/25:0/a-25:0) (SMP0253246)

Organism: Homo sapiens
Category: Metabolite Pathway / Metabolic

Summary:
Cardiolipin (CL) is an important component of the inner mitochondrial membrane where it constitutes about 20% of the total lipid composition. It is essential for the optimal function of numerous enzymes that are involved in mitochondrial energy metabolism (Wikipedia). Cardiolipin biosynthesis occurs mainly in the mitochondria, but there also exists an alternative synthesis route for CDP-diacylglycerol that takes place in the endoplasmic reticulum. This second route may supplement this pathway. All membrane-localized enzymes are coloured dark green in the image. First, dihydroxyacetone phosphate (or glycerone phosphate) from glycolysis is used by the cytosolic enzyme glycerol-3-phosphate dehydrogenase [NAD(+)] to synthesize sn-glycerol 3-phosphate. Second, the mitochondrial outer membrane enzyme glycerol-3-phosphate acyltransferase esterifies an acyl-group to the sn-1 position of sn-glycerol 3-phosphate to form 1-acyl-sn-glycerol 3-phosphate (lysophosphatidic acid or LPA). Third, the enzyme 1-acyl-sn-glycerol-3-phosphate acyltransferase converts LPA into phosphatidic acid (PA or 1,2-diacyl-sn-glycerol 3-phosphate) by esterifying an acyl-group to the sn-2 position of the glycerol backbone. PA is then transferred to the inner mitochondrial membrane to continue cardiolipin synthesis. Fourth, magnesium-dependent phosphatidate cytidylyltransferase catalyzes the conversion of PA into CDP-diacylglycerol. Fifth, CDP-diacylglycerol--glycerol-3-phosphate 3-phosphatidyltransferase synthesizes phosphatidylglycerophosphate (PGP). Sixth, phosphatidylglycerophosphatase and protein-tyrosine phosphatase dephosphorylates PGP to form phosphatidylglycerol (PG). Last, cardiolipin synthase catalyzes the synthesis of cardiolipin by transferring a phosphatidyl group from a second CDP-diacylglycerol to PG. It requires a divalent metal cation cofactor.

References:
PMID 16678169, PMID 21173190, PMID 22409430, PMID 18238778, PMID 16460752, PMID 24549054, PMID 7772607, PMID 14702039, PMID 17974005